# Cardiolipin Biosynthesis CL(15:0/15:1(11Z)/20:1(13Z)/22:1(11Z)) (PW011611)

Organism: Saccharomyces cerevisiae S288C
Source: YMDB

## Proteins
Probable 1-acyl-sn-glycerol-3-phosphate acyltransferase (SLC1, YDL052C, P33333); Glycerol-3-phosphate O-acyltransferase 1 (GPT1, YBL011W, P32784); Glycerol-3-phosphate O-acyltransferase 2 (GPT2, YKR067W, P36148); Lysophospholipid acyltransferase (ALE1, YOR175C, Q08548); CDP-diacylglycerol--glycerol-3-phosphate 3-phosphatidyltransferase (PGS1, YCL004W, P25578); Phosphatidate cytidylyltransferase (CDS1, YBR029C, P38221); Cardiolipin synthase (CRD1, YDL142C, Q07560); Lipase 5 (TGL5, YOR081C, Q12043); Lipase 4 (TGL4, YKR089C, P36165); Phosphatidylglycerophosphatase GEP4, mitochondrial (GEP4, YHR100C, P38812); Taz1p (N1NWI7); Cld1p (N1P9W4); Mitochondrial distribution and morphology protein 35 (MDM35, YKL053C-A, O60200); Mitochondrial distribution and morphology protein 10 (MDM10, YAL010C, P18409); Maintenance of mitochondrial morphology protein 1 (MMM1, YLL006W, P41800); Mitochondrial distribution and morphology protein 34 (MDM34, YGL219C, P53083); Phosphatidate cytidylyltransferase, mitochondrial (TAM41, YGR046W, P53230); Protein UPS1, mitochondrial (UPS1, YLR193C, Q05776); Lysophosphatidic acid:oleoyl-CoA acyltransferase 1 (LOA1, YPR139C, Q06508); Mitochondrial distribution and morphology protein 12 (MDM12, YOL009C, Q92328)

## Metabolites
Coenzyme A; Glycerol 3-phosphate; Pyrophosphate; LPA(16:0/0:0); Cytidine triphosphate; Palmityl-CoA; Dihydroxyacetone phosphate; Cytidine monophosphate; NADPH; NADP; hexadec-2-enoyl-CoA; palmitoyl-CoA; hydron; water; phosphate; PA(16:0/16:1(9Z)); CL(15:0/15:1(11Z)/20:1(13Z)/22:1(11Z)); 1-MLCL(0:0/16:0/16:0/16:0); 2-MLCL(16:0/16:0/16:0/0:0); CDP-DG(15:0/15:1(11Z)); CDP-DG(16:0/16:0); PA(15:0/15:1(11Z)); PGP(15:0/15:1(11Z)); PG(15:0/15:1(11Z)); Glycerone phosphate

## Reactions of these enzymes among the pathway's metabolites
1. PA(15:0/15:1(11Z)) + Hydrogen Ion + Cytidine triphosphate => Pyrophosphate + CDP-DG(15:0/15:1(11Z)); enzyme: Phosphatidate cytidylyltransferase (CDS1), Phosphatidate cytidylyltransferase, mitochondrial (TAM41)
2. CDP-DG(15:0/15:1(11Z)) + Glycerol 3-phosphate => PGP(15:0/15:1(11Z)) + Hydrogen Ion + Cytidine monophosphate; enzyme: CDP-diacylglycerol--glycerol-3-phosphate 3-phosphatidyltransferase (PGS1)
3. PGP(15:0/15:1(11Z)) + Water => Phosphate + PG(15:0/15:1(11Z)); enzyme: Phosphatidylglycerophosphatase GEP4, mitochondrial (GEP4)
4. PG(15:0/15:1(11Z)) + CDP-DG(16:0/16:0) => Cytidine monophosphate + Hydrogen Ion + CL(15:0/15:1(11Z)/20:1(13Z)/22:1(11Z)); enzyme: Cardiolipin synthase (CRD1)
5. CL(15:0/15:1(11Z)/20:1(13Z)/22:1(11Z)) => 1-MLCL(0:0/16:0/16:0/16:0); enzyme: Cld1p (N1P9W4)
6. 2-MLCL(16:0/16:0/16:0/0:0) => CL(15:0/15:1(11Z)/20:1(13Z)/22:1(11Z)); enzyme: Taz1p (N1NWI7)